pseudomodel (karthik1290/Metrec): Transport, Extracellular
Organism: Pseudomonas aeruginosa PAO1
130 reactions and 223 genes.

1. 2-dehydro-D-gluconate transport (irreversible) (2DHGLCNti)
   2-Dehydro-D-gluconate [extracellular or Extraorganism] => 2-Dehydro-D-gluconate [cytoplasm or cytosol]
   Genes: PA2262

2. 4-Aminobutyrate transport via ABC system (3ABUTabc)
   H2O [cytoplasm or cytosol] + 4-Aminobutanoate [extracellular or Extraorganism] + ATP [cytoplasm or cytosol] => H+ [cytoplasm or cytosol] + 4-Aminobutanoate [cytoplasm or cytosol] + ADP [cytoplasm or cytosol] + Phosphate [cytoplasm or cytosol]
   Genes: braF or braG or braE or braC or braD

3. 5mta transport irreversible, extracellular (5MTAti)
   5-Methylthioadenosine [cytoplasm or cytosol] => 5-Methylthioadenosine [extracellular or Extraorganism]

4. Aerobactin transport via ABC system (ABTNabc)
   H2O [cytoplasm or cytosol] + ATP [cytoplasm or cytosol] + Aerobactin [extracellular or Extraorganism] => H+ [cytoplasm or cytosol] + ADP [cytoplasm or cytosol] + Phosphate [cytoplasm or cytosol] + Aerobactin [cytoplasm or cytosol]
   Genes: PA2912

5. acetate transport in/out via proton symport (ACt6)
   H+ [extracellular or Extraorganism] + Acetate [extracellular or Extraorganism] <=> H+ [cytoplasm or cytosol] + Acetate [cytoplasm or cytosol]

6. 2-oxoglutarate transport in/out via proton symport (AKGt6)
   H+ [extracellular or Extraorganism] + 2-Oxoglutarate [extracellular or Extraorganism] <=> H+ [cytoplasm or cytosol] + 2-Oxoglutarate [cytoplasm or cytosol]
   Genes: PA5530

7. D-alanine transport in/out via proton symport (ALA_Dt6)
   H+ [extracellular or Extraorganism] + D-Alanine [extracellular or Extraorganism] => H+ [cytoplasm or cytosol] + D-Alanine [cytoplasm or cytosol]
   Genes: PA0789

8. L-alanine transport via ABC system (ALAabc)
   H2O [cytoplasm or cytosol] + ATP [cytoplasm or cytosol] + L-Alanine [extracellular or Extraorganism] <=> H+ [cytoplasm or cytosol] + L-Alanine [cytoplasm or cytosol] + ADP [cytoplasm or cytosol] + Phosphate [cytoplasm or cytosol]
   Genes: braF or braG or braE or braC or braD

9. probable AGCS sodium/alanine/glycine symporter (ALAt7)
   L-Alanine [extracellular or Extraorganism] + Sodium [extracellular or Extraorganism] <=> L-Alanine [cytoplasm or cytosol] + Sodium [cytoplasm or cytosol]
   Genes: PA2252 or PA2533 or PA3461

10. beta-Alanine transport in via proton symport (ala_Bt2)
   H+ [extracellular or Extraorganism] + beta-Alanine [extracellular or Extraorganism] <=> H+ [cytoplasm or cytosol] + beta-Alanine [cytoplasm or cytosol]

11. allantoin transport in/out via proton symport (ALLTNt6)
   H+ [extracellular or Extraorganism] + Allantoin [extracellular or Extraorganism] <=> H+ [cytoplasm or cytosol] + Allantoin [cytoplasm or cytosol]
   Genes: codB or PA0443 or PA1419 or PA2073 or PA0476 or PA5099

12. L-arginine transport via ABC system (ARGabc), EC 3.6.3.21
   H2O [cytoplasm or cytosol] + ATP [cytoplasm or cytosol] + L-Arginine [extracellular or Extraorganism] => H+ [cytoplasm or cytosol] + ADP [cytoplasm or cytosol] + Phosphate [cytoplasm or cytosol] + L-Arginine [cytoplasm or cytosol]
   Genes: PA5153 and PA5154 and PA5152 and PA5155 or PA1260 and PA1257 and PA1256 and PA1258 or aotJ or aotM or aotQ or aotP

13. Arginine:Agmatine antiporter (ARGAGMt)
   Agmatine [cytoplasm or cytosol] + L-Arginine [extracellular or Extraorganism] <=> L-Arginine [cytoplasm or cytosol] + Agmatine [extracellular or Extraorganism]
   Genes: PA1819

14. Arginine/ornithine antiporter (ARGORNt3)
   L-Ornithine [cytoplasm or cytosol] + L-Arginine [extracellular or Extraorganism] <=> L-Arginine [cytoplasm or cytosol] + L-Ornithine [extracellular or Extraorganism]
   Genes: arcD

15. ornithine transport via ABC system (ORNabc), EC 3.6.3.21
   H2O [cytoplasm or cytosol] + ATP [cytoplasm or cytosol] + L-Ornithine [extracellular or Extraorganism] => H+ [cytoplasm or cytosol] + ADP [cytoplasm or cytosol] + Phosphate [cytoplasm or cytosol] + L-Ornithine [cytoplasm or cytosol]
   Genes: aotJ or aotM or aotQ or aotP or PA1260 and PA1257 and PA1256 and PA1258

16. ascorbate transport in via proton symport (ASCt2)
   H+ [extracellular or Extraorganism] + L-Ascorbate [extracellular or Extraorganism] => H+ [cytoplasm or cytosol] + L-Ascorbate [cytoplasm or cytosol]
   Genes: PA5099 or PA1419 or PA0352 or PA0166 or codB or uraA or PA0443 or PA1507 or PA2073 or PA0476 or PA2938

17. L-asparagine transport via ABC system (ASNabc)
   H2O [cytoplasm or cytosol] + ATP [cytoplasm or cytosol] + L-Asparagine [extracellular or Extraorganism] => H+ [cytoplasm or cytosol] + ADP [cytoplasm or cytosol] + Phosphate [cytoplasm or cytosol] + L-Asparagine [cytoplasm or cytosol]
   Genes: PA3858

18. L-aspartate transport via ABC system (ASPabc), EC 3.6.3.21
   H2O [cytoplasm or cytosol] + ATP [cytoplasm or cytosol] + L-Aspartate [extracellular or Extraorganism] => H+ [cytoplasm or cytosol] + ADP [cytoplasm or cytosol] + Phosphate [cytoplasm or cytosol] + L-Aspartate [cytoplasm or cytosol]
   Genes: PA1339 and PA1341 and PA1342 and PA1340 or PA4192 and PA4195 and PA4194 or PA1260 and PA1257 and PA1256 and PA1258

19. L-aspartate transport in via proton symport (ASPt6)
   H+ [extracellular or Extraorganism] + L-Aspartate [extracellular or Extraorganism] <=> H+ [cytoplasm or cytosol] + L-Aspartate [cytoplasm or cytosol]
   Genes: gltP

20. ATP maintenance requirment (ATPM), EC 3.6.1.15
   H2O + ATP => H+ + ADP + Phosphate  (cytoplasm or cytosol)

21. Butanediol transport in/out via proton symport (BTDt6_RR)
   H+ [extracellular or Extraorganism] + (R,R)-2,3-Butanediol [extracellular or Extraorganism] <=> H+ [cytoplasm or cytosol] + (R,R)-2,3-Butanediol [cytoplasm or cytosol]

22. butanesulfonate transport via ABC system (BUTSabc)
   H2O [cytoplasm or cytosol] + ATP [cytoplasm or cytosol] + butanesulfonate [extracellular or Extraorganism] => H+ [cytoplasm or cytosol] + ADP [cytoplasm or cytosol] + Phosphate [cytoplasm or cytosol] + butanesulfonate [cytoplasm or cytosol]
   Genes: PA2307 or PA2308 or PA3442 or PA3443 or PA2294 or PA2295

23. cadmium transport out via antiport (CD2t)
   H+ [extracellular or Extraorganism] + Cadmium [cytoplasm or cytosol] => H+ [cytoplasm or cytosol] + Cadmium [extracellular or Extraorganism]
   Genes: czcC or czcA or czcB

24. choline transport via ABC system (CHLabc)
   H2O [cytoplasm or cytosol] + ATP [cytoplasm or cytosol] + Choline [extracellular or Extraorganism] => H+ [cytoplasm or cytosol] + ADP [cytoplasm or cytosol] + Phosphate [cytoplasm or cytosol] + Choline [cytoplasm or cytosol]
   Genes: PA5378 or PA3889 or PA3891 or PA5376 or PA5377 or PA3890 or PA3888 or PA3890 or PA3891 or PA3889

25. choline transport in via proton symport (CHLt2)
   H+ [extracellular or Extraorganism] + Choline [extracellular or Extraorganism] => H+ [cytoplasm or cytosol] + Choline [cytoplasm or cytosol]
   Genes: betT1 or PA3933 or PA5291

26. citrate transport in/out via proton symport (CITt6)
   H+ [extracellular or Extraorganism] + Citrate [extracellular or Extraorganism] <=> H+ [cytoplasm or cytosol] + Citrate [cytoplasm or cytosol]
   Genes: citA

27. CO2 transport out via diffusion (CO2t)
   CO2 [extracellular or Extraorganism] <=> CO2 [cytoplasm or cytosol]

28. L-carnitine transport via ABC system (CRNabc)
   H2O [cytoplasm or cytosol] + ATP [cytoplasm or cytosol] + L-Carnitine [extracellular or Extraorganism] => H+ [cytoplasm or cytosol] + ADP [cytoplasm or cytosol] + Phosphate [cytoplasm or cytosol] + L-Carnitine [cytoplasm or cytosol]
   Genes: PA5378 or PA3889 or PA3891 or PA5376 or PA5377 or PA3890 or PA3888 or PA3890 or PA3891 or PA3889

29. cytosine transport in via proton symport (CSNt2)
   H+ [extracellular or Extraorganism] + Cytosine [extracellular or Extraorganism] => H+ [cytoplasm or cytosol] + Cytosine [cytoplasm or cytosol]
   Genes: PA0443 or codB or PA5099 or PA1419 or PA0476 or PA2073

30. Copper export via ATPase (Cut1), EC 3.6.3, 3.6.3.4
   H2O [cytoplasm or cytosol] + ATP [cytoplasm or cytosol] + Cu2+ [cytoplasm or cytosol] => H+ [cytoplasm or cytosol] + ADP [cytoplasm or cytosol] + Phosphate [cytoplasm or cytosol] + Cu2+ [extracellular or Extraorganism]
   Genes: PA3920

31. L-cysteine transport via ABC system (CYSabc), EC 3.6.3.21
   H2O [cytoplasm or cytosol] + ATP [cytoplasm or cytosol] + L-Cysteine [extracellular or Extraorganism] => H+ [cytoplasm or cytosol] + ADP [cytoplasm or cytosol] + Phosphate [cytoplasm or cytosol] + L-Cysteine [cytoplasm or cytosol]
   Genes: PA0313 or PA0314

32. L-cystine transport via ABC system (CYSTabc)
   H2O [cytoplasm or cytosol] + ATP [cytoplasm or cytosol] + L-Cystine [extracellular or Extraorganism] => H+ [cytoplasm or cytosol] + ADP [cytoplasm or cytosol] + Phosphate [cytoplasm or cytosol] + L-Cystine [cytoplasm or cytosol]
   Genes: PA0313 or PA0314

33. deoxyadenosine transport (DAD_5t)
   5'-Deoxyadenosine [cytoplasm or cytosol] <=> 5'-Deoxyadenosine [extracellular or Extraorganism]

34. ethanesulfonate transport via ABC system (ETHSabc)
   H2O [cytoplasm or cytosol] + ATP [cytoplasm or cytosol] + ethanesulfonate [extracellular or Extraorganism] => H+ [cytoplasm or cytosol] + ADP [cytoplasm or cytosol] + Phosphate [cytoplasm or cytosol] + ethanesulfonate [cytoplasm or cytosol]
   Genes: PA3442 or PA3443 or PA2307 or PA2308 or PA2294 or PA2295

35. ethanol transport in/out via diffusion (ETOHt1)
   Ethanol [extracellular or Extraorganism] <=> Ethanol [cytoplasm or cytosol]

36. iron (II) transport via ABC system (FE2abc)
   H2O [cytoplasm or cytosol] + ATP [cytoplasm or cytosol] + Fe2+ [extracellular or Extraorganism] => H+ [cytoplasm or cytosol] + ADP [cytoplasm or cytosol] + Phosphate [cytoplasm or cytosol] + Fe2+ [cytoplasm or cytosol]
   Genes: hitA or hitB or PA5216 or PA3538 or PA5217

37. iron (III) dicitrate transport via ABC system (FEDCabc)
   H2O [cytoplasm or cytosol] + ATP [cytoplasm or cytosol] + 2 Citrate [extracellular or Extraorganism] + Fe3+ [extracellular or Extraorganism] => H+ [cytoplasm or cytosol] + ADP [cytoplasm or cytosol] + Phosphate [cytoplasm or cytosol] + 2 Citrate [cytoplasm or cytosol] + Fe3+ [cytoplasm or cytosol]
   Genes: fecA

38. Ferroxamine transport via ABC system (FEETERabc)
   H2O [cytoplasm or cytosol] + ATP [cytoplasm or cytosol] + Fe-enterobactin [extracellular or Extraorganism] => H+ [cytoplasm or cytosol] + ADP [cytoplasm or cytosol] + Phosphate [cytoplasm or cytosol] + Fe-enterobactin [cytoplasm or cytosol]
   Genes: PA4156 or fepB or fepC or fepG or fepD

39. ferrichrome transport via ABC system (FERRICHabc)
   H2O [cytoplasm or cytosol] + ATP [cytoplasm or cytosol] + Ferrichrome [extracellular or Extraorganism] => H+ [cytoplasm or cytosol] + ADP [cytoplasm or cytosol] + Phosphate [cytoplasm or cytosol] + Ferrichrome [cytoplasm or cytosol]
   Genes: PA2912

40. N-formyl-L-methionine transport via ABC system (FMETabc)
   H2O [cytoplasm or cytosol] + ATP [cytoplasm or cytosol] + N-Formyl-L-methionine [extracellular or Extraorganism] => H+ [cytoplasm or cytosol] + ADP [cytoplasm or cytosol] + Phosphate [cytoplasm or cytosol] + N-Formyl-L-methionine [cytoplasm or cytosol]
   Genes: PA5504

41. D-fructose transport via PEP:Pyr PTS (FRUpts)
   Phosphoenolpyruvate [cytoplasm or cytosol] + D-Fructose [extracellular or Extraorganism] => Pyruvate [cytoplasm or cytosol] + D-Fructose 1-phosphate [cytoplasm or cytosol]
   Genes: fruA or fruI

42. pyruvate reversible transport via proton symport (PYRt2)
   H+ [extracellular or Extraorganism] + Pyruvate [extracellular or Extraorganism] <=> H+ [cytoplasm or cytosol] + Pyruvate [cytoplasm or cytosol]

43. fumarate transport in via proton symport (3 h+) (FUMt4)
   3 H+ [extracellular or Extraorganism] + Fumarate [extracellular or Extraorganism] => 3 H+ [cytoplasm or cytosol] + Fumarate [cytoplasm or cytosol]
   Genes: PA5168 or PA5167 or PA5169 or PA0886 or PA0885 or PA0884

44. fumarate transport in/out via proton symport (FUMt6)
   H+ [extracellular or Extraorganism] + Fumarate [extracellular or Extraorganism] <=> H+ [cytoplasm or cytosol] + Fumarate [cytoplasm or cytosol]
   Genes: dctA or PA0119

45. gamma-butyrobetaine transport in via ABC system (GBBTNabc)
   H2O [cytoplasm or cytosol] + ATP [cytoplasm or cytosol] + gamma-butyrobetaine [extracellular or Extraorganism] => H+ [cytoplasm or cytosol] + ADP [cytoplasm or cytosol] + Phosphate [cytoplasm or cytosol] + gamma-butyrobetaine [cytoplasm or cytosol]
   Genes: PA5378 or PA3889 or PA3891 or PA5376 or PA5377 or PA3890 or PA5378 or PA3889 or PA3888 or PA3891 or PA5376 or PA5377 or PA3890

46. Glycoaldehydye reversible transport (GCALDt)
   Glycolaldehyde [extracellular or Extraorganism] <=> Glycolaldehyde [cytoplasm or cytosol]

47. D-glucose transport via ABC system (GLCabc), EC 3.6.3.17
   H2O [cytoplasm or cytosol] + ATP [cytoplasm or cytosol] + D-Glucose [extracellular or Extraorganism] => H+ [cytoplasm or cytosol] + ADP [cytoplasm or cytosol] + Phosphate [cytoplasm or cytosol] + D-Glucose [cytoplasm or cytosol]
   Genes: PA3189 or PA3187 or PA3190 or PA3188

48. D-gluconate transport via proton symport (GLCNt2ir)
   D-Gluconate [extracellular or Extraorganism] + H+ [extracellular or Extraorganism] => H+ [cytoplasm or cytosol] + D-Gluconate [cytoplasm or cytosol]
   Genes: PA2322

49. L-glutamine transport via ABC system (GLNabc), EC 3.6.3.21
   H2O [cytoplasm or cytosol] + ATP [cytoplasm or cytosol] + L-Glutamine [extracellular or Extraorganism] => H+ [cytoplasm or cytosol] + ADP [cytoplasm or cytosol] + Phosphate [cytoplasm or cytosol] + L-Glutamine [cytoplasm or cytosol]
   Genes: PA1260 and PA1257 and PA1256 and PA1258 or PA5075 or PA1256 or PA5074 or PA5076

50. L-glutamate transport via ABC system (GLUabc), EC 3.6.3.21
   H2O [cytoplasm or cytosol] + ATP [cytoplasm or cytosol] + L-Glutamate [extracellular or Extraorganism] => H+ [cytoplasm or cytosol] + L-Glutamate [cytoplasm or cytosol] + ADP [cytoplasm or cytosol] + Phosphate [cytoplasm or cytosol]
   Genes: PA1339 and PA1341 and PA1342 and PA1340 or PA4192 and PA4195 and PA4194 or PA1260 and PA1257 and PA1256 and PA1258

51. L-glutamate transport in/out via proton symporter (GLUt6)
   H+ [extracellular or Extraorganism] + L-Glutamate [extracellular or Extraorganism] <=> H+ [cytoplasm or cytosol] + L-Glutamate [cytoplasm or cytosol]
   Genes: gltP

52. Na+/glutamate symport (GLUt4i)
   Sodium [extracellular or Extraorganism] + L-Glutamate [extracellular or Extraorganism] => L-Glutamate [cytoplasm or cytosol] + Sodium [cytoplasm or cytosol]
   Genes: gltS

53. glutarate transport via h+ symport (GLUTARt)
   H+ [extracellular or Extraorganism] + Glutarate [extracellular or Extraorganism] => H+ [cytoplasm or cytosol] + Glutarate [cytoplasm or cytosol]

54. glycine betaine transport via ABC system (GLYBabc)
   H2O [cytoplasm or cytosol] + ATP [cytoplasm or cytosol] + Glycine betaine [extracellular or Extraorganism] => H+ [cytoplasm or cytosol] + ADP [cytoplasm or cytosol] + Phosphate [cytoplasm or cytosol] + Glycine betaine [cytoplasm or cytosol]
   Genes: PA5378 or PA3889 or PA3888 or PA3891 or PA5376 or PA5377 or PA3890 or PA0030 or PA5094 or PA5095 or PA5378 or PA3889 or PA3891 or PA5376 or PA5377 or PA3890

55. Glycerol-3-phosphate : phosphate antiporter (GLYC3Pt6)
   Phosphate [cytoplasm or cytosol] + sn-Glycerol 3-phosphate [extracellular or Extraorganism] => sn-Glycerol 3-phosphate [cytoplasm or cytosol] + Phosphate [extracellular or Extraorganism]
   Genes: glpT

56. glycerol transport in/out via diffusion reversible (GLYCt5)
   Glycerol [cytoplasm or cytosol] <=> Glycerol [extracellular or Extraorganism]

57. probable AGCS sodium/alanine/glycine symporter (GLYt7)
   Sodium [extracellular or Extraorganism] + Glycine [extracellular or Extraorganism] <=> Sodium [cytoplasm or cytosol] + Glycine [cytoplasm or cytosol]
   Genes: PA2252

58. H2O transport via diffusion (H2Ot5)
   H2O [extracellular or Extraorganism] <=> H2O [cytoplasm or cytosol]

59. hexanesulfonate transport via ABC system (HEXSabc)
   H2O [cytoplasm or cytosol] + ATP [cytoplasm or cytosol] + hexanesulfonate [extracellular or Extraorganism] => H+ [cytoplasm or cytosol] + ADP [cytoplasm or cytosol] + Phosphate [cytoplasm or cytosol] + hexanesulfonate [cytoplasm or cytosol]
   Genes: PA3442 or PA3443 or PA2307 or PA2308 or PA2294 or PA2295

60. L-histidine transport via ABC system (HISabc), EC 3.6.3.21
   H2O [cytoplasm or cytosol] + ATP [cytoplasm or cytosol] + L-Histidine [extracellular or Extraorganism] => H+ [cytoplasm or cytosol] + ADP [cytoplasm or cytosol] + Phosphate [cytoplasm or cytosol] + L-Histidine [cytoplasm or cytosol]
   Genes: PA1260 and PA1257 and PA1256 and PA1258 or hisJ or PA2026 or hisQ or hisM

61. H+/K+-exchanging ATPase (HKatp), EC 3.6.3.10
   H2O [cytoplasm or cytosol] + H+ [cytoplasm or cytosol] + ATP [cytoplasm or cytosol] + K+ [extracellular or Extraorganism] => ADP [cytoplasm or cytosol] + Phosphate [cytoplasm or cytosol] + 2 H+ [extracellular or Extraorganism] + K+ [cytoplasm or cytosol]
   Genes: kdpB or kdpA or kdpC

62. L-isoleucine transport via ABC system (ILEabc)
   H2O [cytoplasm or cytosol] + ATP [cytoplasm or cytosol] + L-Isoleucine [extracellular or Extraorganism] => H+ [cytoplasm or cytosol] + ADP [cytoplasm or cytosol] + Phosphate [cytoplasm or cytosol] + L-Isoleucine [cytoplasm or cytosol]
   Genes: braG or braF or braE or braC or braD or PA4910 or PA4913 or PA4912 or PA4911 or PA4909 or PA4859 or PA4860 or PA4861 or PA4862

63. L-isoleucine transport in via proton symport (ILEt2)
   H+ [extracellular or Extraorganism] + L-Isoleucine [extracellular or Extraorganism] => H+ [cytoplasm or cytosol] + L-Isoleucine [cytoplasm or cytosol]
   Genes: braZ

64. L-isoleucine transport in via proton symport (ILEt2na)
   Sodium [extracellular or Extraorganism] + L-Isoleucine [extracellular or Extraorganism] => Sodium [cytoplasm or cytosol] + L-Isoleucine [cytoplasm or cytosol]
   Genes: braB

65. potassium transport via ABC system (Kabc), EC 3.6.3.12
   H2O [cytoplasm or cytosol] + ATP [cytoplasm or cytosol] + K+ [extracellular or Extraorganism] => H+ [cytoplasm or cytosol] + ADP [cytoplasm or cytosol] + Phosphate [cytoplasm or cytosol] + K+ [cytoplasm or cytosol]
   Genes: kdpA or kdpB or kdpC

66. potassium transport in/out via proton symport (Kt6)
   H+ [extracellular or Extraorganism] + K+ [extracellular or Extraorganism] <=> H+ [cytoplasm or cytosol] + K+ [cytoplasm or cytosol]
   Genes: trkH

67. L-leucine transport via ABC system (LEUabc)
   H2O [cytoplasm or cytosol] + ATP [cytoplasm or cytosol] + L-Leucine [extracellular or Extraorganism] <=> H+ [cytoplasm or cytosol] + ADP [cytoplasm or cytosol] + Phosphate [cytoplasm or cytosol] + L-Leucine [cytoplasm or cytosol]
   Genes: PA4910 or PA4913 or PA4912 or PA4911 or PA4909 or braG or braF or braE or braC or braD or PA4859 or PA4860 or PA4861 or PA4862

68. L-leucine transport in/out via proton symport (LEUt2)
   H+ [extracellular or Extraorganism] + L-Leucine [extracellular or Extraorganism] <=> H+ [cytoplasm or cytosol] + L-Leucine [cytoplasm or cytosol]
   Genes: braZ

69. L-leucine transport in via proton symport (LEUt2na)
   Sodium [extracellular or Extraorganism] + L-Leucine [extracellular or Extraorganism] => Sodium [cytoplasm or cytosol] + L-Leucine [cytoplasm or cytosol]
   Genes: braB

70. L-lactate transport in via proton symport (L_LACt4)
   H+ [extracellular or Extraorganism] + L-Lactate [extracellular or Extraorganism] => H+ [cytoplasm or cytosol] + L-Lactate [cytoplasm or cytosol]
   Genes: lldP

71. L-lysine transport via ABC system (LYSabc), EC 3.6.3.21
   H2O [cytoplasm or cytosol] + ATP [cytoplasm or cytosol] + L-Lysine [extracellular or Extraorganism] => H+ [cytoplasm or cytosol] + ADP [cytoplasm or cytosol] + Phosphate [cytoplasm or cytosol] + L-Lysine [cytoplasm or cytosol]
   Genes: PA1260 and PA1257 and PA1256 and PA1258 or PA1256 or PA5074 or PA1258 or PA1260 or PA1257

72. L-lysine transport in/out via proton symport (LYSt6)
   H+ [extracellular or Extraorganism] + L-Lysine [extracellular or Extraorganism] <=> H+ [cytoplasm or cytosol] + L-Lysine [cytoplasm or cytosol]
   Genes: PA1194

73. D-malate transport in via proton symport (MAL_Dt2)
   H+ [extracellular or Extraorganism] + D-Malate [extracellular or Extraorganism] => H+ [cytoplasm or cytosol] + D-Malate [cytoplasm or cytosol]
   Genes: dctA or PA0886 or PA0885 or PA0884 or PA5168 or PA5167 or PA5169 or PA0119

74. malonate transport (MALNtir)
   Sodium [extracellular or Extraorganism] + Malonate [extracellular or Extraorganism] => Sodium [cytoplasm or cytosol] + Malonate [cytoplasm or cytosol]
   Genes: PA0215 or PA0216

75. L-malate transport in via proton symport (MALt2)
   H+ [extracellular or Extraorganism] + L-Malate [extracellular or Extraorganism] => H+ [cytoplasm or cytosol] + L-Malate [cytoplasm or cytosol]
   Genes: PA0119 or PA5168 or PA5167 or PA5169 or dctA or PA0886 or PA0885 or PA0884

76. D-mannose transport via ABC system (MANabc)
   H2O [cytoplasm or cytosol] + ATP [cytoplasm or cytosol] + D-Mannose [extracellular or Extraorganism] => H+ [cytoplasm or cytosol] + ADP [cytoplasm or cytosol] + Phosphate [cytoplasm or cytosol] + D-Mannose [cytoplasm or cytosol]
   Genes: PA2341 or PA2338 or PA2340 or PA2339

77. L-methionine transport via ABC system (METabc)
   H2O [cytoplasm or cytosol] + ATP [cytoplasm or cytosol] + L-Methionine [extracellular or Extraorganism] => H+ [cytoplasm or cytosol] + ADP [cytoplasm or cytosol] + Phosphate [cytoplasm or cytosol] + L-Methionine [cytoplasm or cytosol]
   Genes: PA5504

78. D-methionine transport via ABC system (METDabc)
   H2O [cytoplasm or cytosol] + ATP [cytoplasm or cytosol] + D-Methionine [extracellular or Extraorganism] => H+ [cytoplasm or cytosol] + ADP [cytoplasm or cytosol] + Phosphate [cytoplasm or cytosol] + D-Methionine [cytoplasm or cytosol]
   Genes: PA5503 or PA2351 or PA5505 or PA5504

79. manganese transport via ABC system (MNabc), EC 3.6.3.35
   H2O [cytoplasm or cytosol] + ATP [cytoplasm or cytosol] + Mn2+ [extracellular or Extraorganism] => H+ [cytoplasm or cytosol] + ADP [cytoplasm or cytosol] + Phosphate [cytoplasm or cytosol] + Mn2+ [cytoplasm or cytosol]
   Genes: PA2407 or PA2409 or PA2408

80. D-mannitol transport via ABC system (MNLabc)
   H2O [cytoplasm or cytosol] + ATP [cytoplasm or cytosol] + D-Mannitol [extracellular or Extraorganism] => H+ [cytoplasm or cytosol] + ADP [cytoplasm or cytosol] + Phosphate [cytoplasm or cytosol] + D-Mannitol [cytoplasm or cytosol]
   Genes: PA2341 or PA2338 or PA2340 or PA2339

81. molybdate transport via ABC system (MOBDabc), EC 3.6.3.29
   H2O [cytoplasm or cytosol] + ATP [cytoplasm or cytosol] + Molybdate [extracellular or Extraorganism] => H+ [cytoplasm or cytosol] + ADP [cytoplasm or cytosol] + Phosphate [cytoplasm or cytosol] + Molybdate [cytoplasm or cytosol]
   Genes: modC or modA or modB

82. methanesulfonate transport via ABC system (MSO3abc)
   H2O [cytoplasm or cytosol] + ATP [cytoplasm or cytosol] + Methanesulfonate [extracellular or Extraorganism] => H+ [cytoplasm or cytosol] + ADP [cytoplasm or cytosol] + Phosphate [cytoplasm or cytosol] + Methanesulfonate [cytoplasm or cytosol]
   Genes: PA2307 or PA2308 or PA3442 or PA3443 or PA2294 or PA2295

83. muconate transport in via proton symport (MUCtr)
   H+ [extracellular or Extraorganism] + cis,cis-muconate [extracellular or Extraorganism] <=> H+ [cytoplasm or cytosol] + cis,cis-muconate [cytoplasm or cytosol]
   Genes: mucK

84. nitrogen transport diffusion (N2t)
   N2 [cytoplasm or cytosol] <=> N2 [extracellular or Extraorganism]

85. sodium transport in/out via proton antiport (one H+) (NAt7)
   H+ [extracellular or Extraorganism] + Sodium [cytoplasm or cytosol] <=> H+ [cytoplasm or cytosol] + Sodium [extracellular or Extraorganism]
   Genes: PA5021 or PA3660 or nhaP

86. ammonium transport via diffusion (NH4t)
   Ammonium [extracellular or Extraorganism] <=> Ammonium [cytoplasm or cytosol]
   Genes: amtB or PA3039 or amtB

87. nitrate transport via ABC system (NO3abc)
   H2O [cytoplasm or cytosol] + ATP [cytoplasm or cytosol] + Nitrate [extracellular or Extraorganism] => H+ [cytoplasm or cytosol] + ADP [cytoplasm or cytosol] + Phosphate [cytoplasm or cytosol] + Nitrate [cytoplasm or cytosol]
   Genes: PA2327 or PA2328 or PA2329

88. O2 transport in via diffusion (O2t)
   O2 [extracellular or Extraorganism] <=> O2 [cytoplasm or cytosol]

89. orotate efflux via proton symport (OROTt2)
   H+ [cytoplasm or cytosol] + Orotate [cytoplasm or cytosol] => H+ [extracellular or Extraorganism] + Orotate [extracellular or Extraorganism]
   Genes: dctA or PA0886 or PA0885 or PA0884 or PA0119 or PA5168 or PA5167 or PA5169

90. A-band LPS efflux transporter via ABC system (PA_LPS_Aabc)
   H2O [cytoplasm or cytosol] + ATP [cytoplasm or cytosol] + Pseudomonas aeruginosa A-band lipopolysaccharide [cytoplasm or cytosol] => H+ [cytoplasm or cytosol] + ADP [cytoplasm or cytosol] + Phosphate [cytoplasm or cytosol] + Pseudomonas aeruginosa A-band lipopolysaccharide [extracellular or Extraorganism]
   Genes: wzm or wzt

91. peptide transport in via ABC transport (PEPDabc)
   H2O [cytoplasm or cytosol] + ATP [cytoplasm or cytosol] + peptide [extracellular or Extraorganism] => H+ [cytoplasm or cytosol] + ADP [cytoplasm or cytosol] + Phosphate [cytoplasm or cytosol] + peptide [cytoplasm or cytosol]
   Genes: PA1807 and PA1809 and PA1808 and PA1810

92. L-phenylalanine transport in/out via proton symport (PHEt6)
   H+ [extracellular or Extraorganism] + L-Phenylalanine [extracellular or Extraorganism] <=> H+ [cytoplasm or cytosol] + L-Phenylalanine [cytoplasm or cytosol]

93. L-phenylalanine transport in/out via proton symport (PHEt6i)
   H+ [extracellular or Extraorganism] + L-Phenylalanine [extracellular or Extraorganism] => H+ [cytoplasm or cytosol] + L-Phenylalanine [cytoplasm or cytosol]
   Genes: aroP1 or aroP2

94. phosphate transport via ABC system (PIabc), EC 3.6.3.27
   H2O [cytoplasm or cytosol] + ATP [cytoplasm or cytosol] + Phosphate [extracellular or Extraorganism] => H+ [cytoplasm or cytosol] + ADP [cytoplasm or cytosol] + 2 Phosphate [cytoplasm or cytosol]
   Genes: pstA or pstC or pstS or pstB

95. phosphate transport in/out via proton symporter (PIt6)
   H+ [extracellular or Extraorganism] + Phosphate [extracellular or Extraorganism] <=> H+ [cytoplasm or cytosol] + Phosphate [cytoplasm or cytosol]
   Genes: PA0450 or PA5207 or PA4292

96. phosphonate transport via ABC system (PPNabc)
   H2O [cytoplasm or cytosol] + ATP [cytoplasm or cytosol] + Phosphonate [extracellular or Extraorganism] => H+ [cytoplasm or cytosol] + ADP [cytoplasm or cytosol] + Phosphate [cytoplasm or cytosol] + Phosphonate [cytoplasm or cytosol]
   Genes: PA3313 or PA3315 or PA3316 or PA3314 or phnC or phnE or PA3383 or PA3376 or PA3375

97. PQS release (PQSr)
   2-heptyl-3-hydroxy-4-quinolone [cytoplasm or cytosol] <=> 2-heptyl-3-hydroxy-4-quinolone [extracellular or Extraorganism]

98. L-proline transport via ABC system (PROabc)
   H2O [cytoplasm or cytosol] + ATP [cytoplasm or cytosol] + L-Proline [extracellular or Extraorganism] => H+ [cytoplasm or cytosol] + ADP [cytoplasm or cytosol] + Phosphate [cytoplasm or cytosol] + L-Proline [cytoplasm or cytosol]
   Genes: PA0030 or PA5094 or PA5095 or PA5378 or PA3889 or PA3891 or PA5376 or PA5377 or PA3890

99. proline betaine transport in via ABC system (PROLBabc), EC 3.6.3.32
   H2O [cytoplasm or cytosol] + ATP [cytoplasm or cytosol] + proline betaine [extracellular or Extraorganism] => H+ [cytoplasm or cytosol] + ADP [cytoplasm or cytosol] + Phosphate [cytoplasm or cytosol] + proline betaine [cytoplasm or cytosol]
   Genes: PA3888 or PA3890 or PA3891 or PA3889 or PA5378 or PA3889 or PA3891 or PA5376 or PA5377 or PA3890

100. putrescine transport via ABC system (PTRCabc), EC 3.6.3.31
   H2O [cytoplasm or cytosol] + ATP [cytoplasm or cytosol] + Putrescine [extracellular or Extraorganism] => H+ [cytoplasm or cytosol] + ADP [cytoplasm or cytosol] + Phosphate [cytoplasm or cytosol] + Putrescine [cytoplasm or cytosol]
   Genes: PA0324 or PA0325 or PA0326 or PA0323 or PA0603 or PA0605 or PA0606 or PA0602 or PA0604 or PA0206 or PA0204 or PA0205 or PA0203 or PA3254 or PA3253 or PA3252 or PA3250 or spuG or spuE or spuH or spuD or spuF or potD or potB or potA or potC

101. D-ribose transport via ABC system (RIBabc), EC 3.6.3.17
   H2O [cytoplasm or cytosol] + ATP [cytoplasm or cytosol] + D-Ribose [extracellular or Extraorganism] => H+ [cytoplasm or cytosol] + ADP [cytoplasm or cytosol] + Phosphate [cytoplasm or cytosol] + D-Ribose [cytoplasm or cytosol]
   Genes: PA0137 and PA0138 and PA0136 or rbsA or rbsB or rbsC

102. L-Serine transport via ABC system (SERabc)
   H2O [cytoplasm or cytosol] + ATP [cytoplasm or cytosol] + L-Serine [extracellular or Extraorganism] => H+ [cytoplasm or cytosol] + ADP [cytoplasm or cytosol] + Phosphate [cytoplasm or cytosol] + L-Serine [cytoplasm or cytosol]

103. spermidine transport via ABC system (SPMDabc), EC 3.6.3.31
   H2O [cytoplasm or cytosol] + ATP [cytoplasm or cytosol] + Spermidine [extracellular or Extraorganism] => H+ [cytoplasm or cytosol] + ADP [cytoplasm or cytosol] + Phosphate [cytoplasm or cytosol] + Spermidine [cytoplasm or cytosol]
   Genes: PA0324 or PA0325 or PA0326 or PA0323 or PA0204 or PA0206 or PA0205 or PA0203 or PA3254 or PA3253 or PA3252 or PA3250 or PA0603 or PA0605 or PA0606 or PA0602 or PA0604 or potD or potB or potA or potC

104. sulfate transport via ABC system (SULabc), EC 3.6.3.25
   H2O [cytoplasm or cytosol] + ATP [cytoplasm or cytosol] + Sulfate [extracellular or Extraorganism] => H+ [cytoplasm or cytosol] + ADP [cytoplasm or cytosol] + Phosphate [cytoplasm or cytosol] + Sulfate [cytoplasm or cytosol]
   Genes: cysT or cysW or sbp or cysP or cysA

105. taurine transport via ABC system (TAURabc), EC 3.6.3.36
   H2O [cytoplasm or cytosol] + ATP [cytoplasm or cytosol] + Taurine [extracellular or Extraorganism] => H+ [cytoplasm or cytosol] + ADP [cytoplasm or cytosol] + Phosphate [cytoplasm or cytosol] + Taurine [cytoplasm or cytosol]
   Genes: PA3937 or PA3936 or PA3938

106. Thiamine transport in via proton symport (THM2t2)
   H+ [extracellular or Extraorganism] + Thiamin [extracellular or Extraorganism] => H+ [cytoplasm or cytosol] + Thiamin [cytoplasm or cytosol]
   Genes: PA5099 or PA2073 or PA1419 or codB or PA0443 or PA0476

107. L-threonine transport via ABC system (THRabc)
   H2O [cytoplasm or cytosol] + ATP [cytoplasm or cytosol] + L-Threonine [extracellular or Extraorganism] => H+ [cytoplasm or cytosol] + ADP [cytoplasm or cytosol] + Phosphate [cytoplasm or cytosol] + L-Threonine [cytoplasm or cytosol]
   Genes: braF or braG or braE or braC or braD

108. trehalose transport via PEP:Pyr PTS (TREpts), EC 2.7.1.69
   Phosphoenolpyruvate [cytoplasm or cytosol] + Trehalose [extracellular or Extraorganism] => Pyruvate [cytoplasm or cytosol] + alpha,alpha'-Trehalose 6-phosphate [cytoplasm or cytosol]
   Genes: PA3760

109. L-tryptophan transport in via proton symport (TRPt2)
   H+ [extracellular or Extraorganism] + L-Tryptophan [extracellular or Extraorganism] => H+ [cytoplasm or cytosol] + L-Tryptophan [cytoplasm or cytosol]
   Genes: aroP2 or aroP1

110. L-tyrosine transport in/out via proton symport (TYRt6i)
   H+ [extracellular or Extraorganism] + L-Tyrosine [extracellular or Extraorganism] => H+ [cytoplasm or cytosol] + L-Tyrosine [cytoplasm or cytosol]
   Genes: aroP1 or aroP2

111. uracil transport in/out via proton symport (URAt6)
   H+ [extracellular or Extraorganism] + Uracil [extracellular or Extraorganism] <=> H+ [cytoplasm or cytosol] + Uracil [cytoplasm or cytosol]
   Genes: PA1519 or PA0352 or PA2073 or PA1419 or codB or PA1507 or PA0476 or PA5099 or PA2938 or PA0166 or PA0443 or uraA

112. urea reversible transport via proton symport (2 H+) (UREA2t2)
   2 H+ [extracellular or Extraorganism] + Urea [extracellular or Extraorganism] <=> 2 H+ [cytoplasm or cytosol] + Urea [cytoplasm or cytosol]
   Genes: PA1497

113. L-valine transport via ABC system (VALabc)
   H2O [cytoplasm or cytosol] + ATP [cytoplasm or cytosol] + L-Valine [extracellular or Extraorganism] => H+ [cytoplasm or cytosol] + ADP [cytoplasm or cytosol] + Phosphate [cytoplasm or cytosol] + L-Valine [cytoplasm or cytosol]
   Genes: braG or braF or braE or braC or braD or PA4910 or PA4913 or PA4912 or PA4911 or PA4909 or PA4859 or PA4860 or PA4861 or PA4862

114. L-valine transport in via proton symport (VALt2na)
   Sodium [extracellular or Extraorganism] + L-Valine [extracellular or Extraorganism] => Sodium [cytoplasm or cytosol] + L-Valine [cytoplasm or cytosol]
   Genes: braB

115. xanthine transport in via proton symport (XANt2)
   H+ [extracellular or Extraorganism] + Xanthine [extracellular or Extraorganism] => H+ [cytoplasm or cytosol] + Xanthine [cytoplasm or cytosol]
   Genes: PA2938 or uraA or PA2073 or PA0476 or PA1519 or PA0443 or PA0352 or PA1419 or PA0166 or PA5099 or codB or PA1507

116. D-xylose transport via ABC system (XYLabc)
   H2O [cytoplasm or cytosol] + ATP [cytoplasm or cytosol] + D-Xylose [extracellular or Extraorganism] => H+ [cytoplasm or cytosol] + ADP [cytoplasm or cytosol] + Phosphate [cytoplasm or cytosol] + D-Xylose [cytoplasm or cytosol]
   Genes: rbsC

117. citrate transport in via Mg complex (CITt10)
   H+ [extracellular or Extraorganism] + Citrate [extracellular or Extraorganism] + Mg [extracellular or Extraorganism] => H+ [cytoplasm or cytosol] + Citrate [cytoplasm or cytosol] + Mg [cytoplasm or cytosol]
   Genes: PA5468

118. magnesium transport in/out via permease (no H+) (MGt5)
   Mg [cytoplasm or cytosol] <=> Mg [extracellular or Extraorganism]
   Genes: corA

119. magnesium transport via ABC system irreversible (MG2abci), EC 3.6.3.12
   H2O [cytoplasm or cytosol] + ATP [cytoplasm or cytosol] + Mg [extracellular or Extraorganism] => H+ [cytoplasm or cytosol] + ADP [cytoplasm or cytosol] + Phosphate [cytoplasm or cytosol] + Mg [cytoplasm or cytosol]
   Genes: mgtA

120. magnesium transport into cell (MGt5i)
   Mg [extracellular or Extraorganism] => Mg [cytoplasm or cytosol]
   Genes: mgtE

121. cobalt transport out via antiport (COBALTt)
   H+ [extracellular or Extraorganism] + Co2+ [cytoplasm or cytosol] => H+ [cytoplasm or cytosol] + Co2+ [extracellular or Extraorganism]
   Genes: czcC or czcA or czcB

122. cobalt transport in/out via permease (no H+) (COBALTt5)
   Co2+ [cytoplasm or cytosol] <=> Co2+ [extracellular or Extraorganism]
   Genes: corA

123. cobalt transport in/out via permease (no H+) (COBALTt5i)
   Co2+ [extracellular or Extraorganism] => Co2+ [cytoplasm or cytosol]
   Genes: mgtE

124. nickel transport via ABC system (NIabc), EC 3.6.3.24
   H2O [cytoplasm or cytosol] + ATP [cytoplasm or cytosol] + Ni2+ [extracellular or Extraorganism] => H+ [cytoplasm or cytosol] + ADP [cytoplasm or cytosol] + Phosphate [cytoplasm or cytosol] + Ni2+ [cytoplasm or cytosol]
   Genes: PA1809 or PA1810 or PA1807 or PA1808

125. nickel transport in/out via permease (no H+) (NIt5)
   Ni2+ [cytoplasm or cytosol] <=> Ni2+ [extracellular or Extraorganism]
   Genes: corA

126. succinate transport via proton symport (2 H) (SUCCt2_2)
   2 H+ [extracellular or Extraorganism] + Succinate [extracellular or Extraorganism] => 2 H+ [cytoplasm or cytosol] + Succinate [cytoplasm or cytosol]
   Genes: PA5168 or PA5167 or PA5169 or PA0886 or PA0885 or PA0884

127. Succinate efflux via proton symport (SUCCt2b)
   H+ [cytoplasm or cytosol] + Succinate [cytoplasm or cytosol] => H+ [extracellular or Extraorganism] + Succinate [extracellular or Extraorganism]
   Genes: PA0119 or dctA

128. zinc transport out via ABC system (ZN2abc1)
   H2O [cytoplasm or cytosol] + ATP [cytoplasm or cytosol] + Zinc [cytoplasm or cytosol] => H+ [cytoplasm or cytosol] + ADP [cytoplasm or cytosol] + Phosphate [cytoplasm or cytosol] + Zinc [extracellular or Extraorganism]
   Genes: znuC or znuB or PA5498

129. zinc transport in via ABC system (ZN2abc2)
   H2O [cytoplasm or cytosol] + ATP [cytoplasm or cytosol] + Zinc [extracellular or Extraorganism] => H+ [cytoplasm or cytosol] + ADP [cytoplasm or cytosol] + Phosphate [cytoplasm or cytosol] + Zinc [cytoplasm or cytosol]
   Genes: znuC or znuB or PA5498

130. zinc transport out via antiport (ZN2t)
   H+ [extracellular or Extraorganism] + Zinc [cytoplasm or cytosol] => H+ [cytoplasm or cytosol] + Zinc [extracellular or Extraorganism]
   Genes: czcC or czcA or czcB